Aminosugar metabolism in Staphylococcus aureus M1286
Subsystem of AGORA2 Staphylococcus aureus M1286, a genome-scale metabolic model of Staphylococcus aureus M1286, version 2.01. It holds 13 reactions and 16 genes.

1. N-Acetylneuraminate lyase, EC 4.1.3.3
   N-acetylneuraminate -> N-acetyl-D-mannosamine + Pyruvate  (cytosol)
   Genes: WWK_RS05315
   Rhea 23299; KEGG R01811; MetaNetX MNXR95296

2. N-Acetyl-D-Mannosamine Kinase, EC 2.7.1.60
   N-acetyl-D-mannosamine + ATP -> N-acetyl-D-mannosamine 6-phosphate(2-) + ADP + proton  (cytosol)
   Genes: WWK_RS05320
   Rhea 25256; KEGG R02705; MetaNetX MNXR95805

3. N-acetylmannosamine 6-phosphate epimerase, EC 5.1.3.9
   N-acetyl-D-mannosamine 6-phosphate(2-) <-> N-acetyl-D-glucosamine 6-phosphate(2-)  (cytosol)
   Genes: WWK_RS05330
   MetaNetX MNXR81674

4. N-Acetylglucosamine-6-Phosphate Deacetylase, EC 3.5.1.25
   N-acetyl-D-glucosamine 6-phosphate(2-) + Water -> Acetate + D-Glucosamine 6-phosphate  (cytosol)
   Genes: WWK_RS11000
   Rhea 22939; KEGG R02059; MetaNetX MNXR95528

5. Glucosamine-6-Phosphate Deaminase, EC 3.5.99.6
   D-Glucosamine 6-phosphate + Water -> D-Fructose 6-phosphate + Ammonium  (cytosol)
   Genes: WWK_RS10355
   Rhea 12175; KEGG R00765; MetaNetX MNXR99905

6. Glutamine-Fructose-6-Phosphate Transaminase, EC 2.6.1.16
   D-Fructose 6-phosphate + L-glutamine -> D-Glucosamine 6-phosphate + L-glutamate  (cytosol)
   Genes: 1169273.3.2038.peg
   MetaNetX MNXR100107

7. UDP-N-acetyl-D-glucosamine 2-epimerase (Hydrolysis), EC 3.2.1.183, 5.1.3.14, 5.1.3.7
   Water + UDP-N-acetyl-alpha-D-glucosamine(2-) <-> N-acetyl-D-mannosamine + proton + UDP  (cytosol)
   Genes: WWK_RS06705 or WWK_RS04535 or WWK_RS04580
   KEGG R00414; MetaNetX MNXR105025

8. UDP-N-Acetylglucosamine Diphosphorylase, EC 2.7.7.23
   N-Acetyl-D-glucosamine 1-phosphate + proton + UTP -> Diphosphate + UDP-N-acetyl-alpha-D-glucosamine(2-)  (cytosol)
   Genes: 1169273.3.420_5_4.peg
   MetaNetX MNXR105033

9. UDP-N-acetylglucosamine 2-epimerase, EC 5.1.3.14
   UDP-N-acetyl-alpha-D-glucosamine(2-) <-> UDP-N-acetyl-D-mannosamine  (cytosol)
   Genes: WWK_RS04580 or WWK_RS06705 or WWK_RS04535
   MetaNetX MNXR55976

10. beta-1,4-N-acetylmannosaminyltransferase, EC 2.4.1.187
   UDP-N-acetyl-D-mannosamine + Undecaprenyl diphospho N-acetyl-glucosamine <-> N-Acetyl-beta-D-mannosaminyl-1,4-N-acetyl-D- glucosaminyldiphosphoundecaprenol + proton + UDP  (cytosol)
   Genes: WWK_RS10680
   MetaNetX MNXR71097

11. UDP-N-acetyl-D-mannosamine oxidoreductase, EC 1.1.1.336
   Water + 2 Nicotinamide adenine dinucleotide + UDP-N-acetyl-D-mannosamine -> 3 proton + 2 Nicotinamide adenine dinucleotide - reduced + UDP-N-acetyl-D-mannosaminouronate  (cytosol)
   Genes: WWK_RS04575
   MetaNetX MNXR55975

12. UDP-N-Acetylglucosamine 4-Epimerase, EC 5.1.3.7
   UDP-N-acetyl-alpha-D-glucosamine(2-) <-> UDP-N-acetyl-D-galactosamine(2-)  (cytosol)
   Genes: WWK_RS04395 or WWK_RS04570
   MetaNetX MNXR55978

13. UDP-N-acetylglucosamine 1-carboxyvinyltransferase (EC 2.5.1.7)
   Phosphoenolpyruvate + UDP-N-acetyl-alpha-D-glucosamine(2-) <-> hydrogenphosphate + UDP-N-acetyl-3-O-(1-carboxyvinyl)-D-glucosamine  (cytosol)
   Genes: WWK_RS06770 or WWK_RS06650
   MetaNetX MNXR55980

Genes: WWK_RS05315, WWK_RS11000, WWK_RS05330, WWK_RS05320, WWK_RS10355, 1169273.3.2038.peg, WWK_RS10680, WWK_RS04575, WWK_RS04580, WWK_RS06705, WWK_RS04535, WWK_RS04395, WWK_RS04570, WWK_RS06770, WWK_RS06650, 1169273.3.420_5_4.peg